Pathway: Microbial metabolism in diverse environments - Pseudomonas knackmussii (part 3 of 3)
KEGG pathway pkc01120
Organism: Pseudomonas knackmussii (Prokaryotes > Bacteria > other Gammaproteobacteria > Pseudomonas)
Projected from a reference pathway through KEGG orthologs, so not all of it need apply to this organism.

## Further reactions
- Links 3-Hydroxy-5,9,17-trioxo-4,5:9,10-disecoandrosta-1(10),2-dien-4-oate and 3-[(3aS,4S,7aS)-7a-Methyl-1,5-dioxo-octahydro-1H-inden-4-yl]propanoate. 3-Hydroxy-5,9,17-trioxo-4,5:9,10-disecoandrosta-1(10),2-dien-4-oate + H2O <=> 3-[(3aS,4S,7aS)-7a-Methyl-1,5-dioxo-octahydro-1H-inden-4-yl]propanoate + (2Z,4Z)-2-Hydroxyhexa-2,4-dienoate (R09883, EC 3.7.1.17). Catalysed by 4,5:9,10-diseco-3-hydroxy-5,9,17-trioxoandrosta-1(10),2-diene-4-oate hydrolase: PKB_4240.
- 3-[(3aS,4S,7aS)-7a-Methyl-1,5-dioxo-octahydro-1H-inden-4-yl]propanoate <=> 3-[(3aS,4S,7aS)-7a-Methyl-1,5-dioxo-octahydro-1H-inden-4-yl]propanoyl-CoA. ATP + 3-[(3aS,4S,7aS)-7a-Methyl-1,5-dioxo-octahydro-1H-inden-4-yl]propanoate + CoA <=> AMP + Diphosphate + 3-[(3aS,4S,7aS)-7a-Methyl-1,5-dioxo-octahydro-1H-inden-4-yl]propanoyl-CoA (R10769, EC 6.2.1.41). Catalysed by HIP---CoA ligase: PKB_4307, PKB_4315.
- 3-[(3aS,4S,7aS)-7a-Methyl-1,5-dioxo-octahydro-1H-inden-4-yl]propanoyl-CoA <=> 3-[(3aS,4S,5R,7aS)-5-Hydroxy-7a-methyl-1-oxooctahydro-1H-inden-4-yl]propanoyl-CoA (R13475, EC 1.1.-.-). Catalysed by hydroxylacyl dehydrogenase: PKB_4247.
- Testosterone <=> Androstenedione. Testosterone + NADP+ <=> Androstenedione + NADPH + H+ (R01838, EC 1.1.1.51). Catalysed by 3(or 17)beta-hydroxysteroid dehydrogenase: PKB_4320.
- (4R,7R)-4-Isopropenyl-7-methyl-2-oxo-oxepanone <=> (3R)-6-Hydroxy-3-isopropenyl-heptanoate. (4R,7R)-4-Isopropenyl-7-methyl-2-oxo-oxepanone + H2O <=> (3R)-6-Hydroxy-3-isopropenyl-heptanoate (R06390, EC 3.1.1.83). Catalysed by epsilon-lactone hydrolase: PKB_1903.
- epsilon-Caprolactone <=> 6-Hydroxyhexanoic acid. epsilon-Caprolactone + H2O <=> 6-Hydroxyhexanoic acid (R03751, EC 3.1.1.83). Catalysed by epsilon-lactone hydrolase: PKB_1903.
- 4-Hydroxyphenylacetate <=> 3,4-Dihydroxyphenylacetate. 4-Hydroxyphenylacetate + Oxygen + NADH + H+ <=> 3,4-Dihydroxyphenylacetate + NAD+ + H2O (R02698, EC 1.14.14.9). Catalysed by 4-hydroxyphenylacetate 3-monooxygenase: C2-hpah (PKB_2463).
- N-Succinyl-LL-2,6-diaminoheptanedioate <=> LL-2,6-Diaminoheptanedioate. N-Succinyl-LL-2,6-diaminoheptanedioate + H2O <=> Succinate + LL-2,6-Diaminoheptanedioate (R02734, EC 3.5.1.18). Catalysed by succinyl-diaminopimelate desuccinylase: dapE (PKB_1206).
- LL-2,6-Diaminoheptanedioate <=> meso-2,6-Diaminoheptanedioate (R02735, EC 5.1.1.7). Catalysed by diaminopimelate epimerase: dapF1 (PKB_1786), dapF (PKB_5619).
- meso-2,6-Diaminoheptanedioate <=> L-Lysine. meso-2,6-Diaminoheptanedioate <=> L-Lysine + CO2 (R00451, EC 4.1.1.20). Catalysed by diaminopimelate decarboxylase: lysA (PKB_5618).
- Vanillate <=> 3,4-Dihydroxybenzoate. Vanillate + Oxygen + NADH + H+ <=> 3,4-Dihydroxybenzoate + NAD+ + H2O + Formaldehyde (R05274, EC 1.14.13.82). Catalysed by vanillate monooxygenase ferredoxin subunit: vanb1 (PKB_3281).
- D-Fructose <=> D-Fructose 1-phosphate. Protein N(pi)-phospho-L-histidine + D-Fructose <=> Protein histidine + D-Fructose 1-phosphate (R03232, EC 2.7.1.202). Catalysed by fructose PTS system EIIBC or EIIC component: fruA (PKB_4727).
- 2-Carboxy-2,5-dihydro-5-oxofuran-2-acetate <=> 3-Carboxy-cis,cis-muconate (R03307, EC 5.5.1.2). Catalysed by 3-carboxy-cis,cis-muconate cycloisomerase: pcaB (PKB_2365).
- 2-Carboxy-2,5-dihydro-5-oxofuran-2-acetate <=> 2-Oxo-2,3-dihydrofuran-5-acetate. 2-Carboxy-2,5-dihydro-5-oxofuran-2-acetate <=> 2-Oxo-2,3-dihydrofuran-5-acetate + CO2 (R03470, EC 4.1.1.44). Catalysed by 4-carboxymuconolactone decarboxylase: PKB_0285, PKB_2364, pcaC (PKB_4270), PKB_4591, PKB_4637.
- Geranoyl-CoA <=> 3-(4-Methylpent-3-en-1-yl)pent-2-enedioyl-CoA. ATP + Geranoyl-CoA + HCO3- <=> ADP + Orthophosphate + 3-(4-Methylpent-3-en-1-yl)pent-2-enedioyl-CoA (R03494, EC 6.4.1.5). Catalysed by geranyl-CoA carboxylase alpha subunit: MCCC1 (PKB_3706); geranyl-CoA carboxylase beta subunit: l(2)04524 (PKB_3703).
- 3-(4-Methylpent-3-en-1-yl)pent-2-enedioyl-CoA <=> 3-Hydroxy-3-(4-methylpent-3-en-1-yl)glutaryl-CoA. 3-Hydroxy-3-(4-methylpent-3-en-1-yl)glutaryl-CoA <=> 3-(4-Methylpent-3-en-1-yl)pent-2-enedioyl-CoA + H2O (R03493, EC 4.2.1.57). Catalysed by isohexenylglutaconyl-CoA hydratase: PKB_3705.
- 3-Hydroxy-3-(4-methylpent-3-en-1-yl)glutaryl-CoA <=> 7-Methyl-3-oxo-6-octenoyl-CoA. 3-Hydroxy-3-(4-methylpent-3-en-1-yl)glutaryl-CoA <=> 7-Methyl-3-oxo-6-octenoyl-CoA + Acetate (R08090, EC 4.1.3.4). Catalysed by hydroxymethylglutaryl-CoA lyase: HMGCL (PKB_2943).
- 7-Methyl-3-oxo-6-octenoyl-CoA <=> 5-Methylhex-4-enoyl-CoA + Acetyl-CoA. 7-Methyl-3-oxo-6-octenoyl-CoA + CoA <=> 5-Methylhex-4-enoyl-CoA + Acetyl-CoA (R08091, EC 2.3.1.16). Catalysed by acetyl-CoA acyltransferase: fada9, paaj3, fada3, fada5, fada7.
- (2E)-5-Methylhexa-2,4-dienoyl-CoA <=> 3-Hydroxy-5-methylhex-4-enoyl-CoA. (2E)-5-Methylhexa-2,4-dienoyl-CoA + H2O <=> 3-Hydroxy-5-methylhex-4-enoyl-CoA (R08093, EC 4.2.1.17). Catalysed by enoyl-CoA hydratase: paaF; 3-hydroxyacyl-CoA dehydrogenase / enoyl-CoA hydratase / 3-hydroxybutyryl-CoA epimerase: PKB_1920; 3-hydroxyacyl-CoA dehydrogenase / enoyl-CoA hydratase / 3-hydroxybutyryl-CoA epimerase / enoyl-CoA isomerase: fadB.
- 3-Hydroxy-5-methylhex-4-enoyl-CoA <=> 5-Methyl-3-oxo-4-hexenoyl-CoA. 3-Hydroxy-5-methylhex-4-enoyl-CoA + NAD+ <=> 5-Methyl-3-oxo-4-hexenoyl-CoA + NADH + H+ (R08094, EC 1.1.1.35). Catalysed by 3-hydroxyacyl-CoA dehydrogenase / enoyl-CoA hydratase / 3-hydroxybutyryl-CoA epimerase: PKB_1920; 3-hydroxyacyl-CoA dehydrogenase / enoyl-CoA hydratase / 3-hydroxybutyryl-CoA epimerase / enoyl-CoA isomerase: fadB.
- 5-Methyl-3-oxo-4-hexenoyl-CoA <=> 3-Methylcrotonyl-CoA. 5-Methyl-3-oxo-4-hexenoyl-CoA + CoA <=> 3-Methylcrotonyl-CoA + Acetyl-CoA (R08095, EC 2.3.1.16). Catalysed by acetyl-CoA acyltransferase: fada9, paaj3, fada3, fada5, fada7.
- 2-Chloromaleylacetate <=> 2-Maleylacetate. 2-Chloromaleylacetate + NADH <=> 2-Maleylacetate + NAD+ + Cl- (R05355, EC 1.3.1.32). Catalysed by maleylacetate reductase: clce1, tftE, clce3.
- 2-Aminoethylphosphonate <=> Phosphonoacetaldehyde. 2-Aminoethylphosphonate + Pyruvate <=> Phosphonoacetaldehyde + L-Alanine (R04152, EC 2.6.1.37). Catalysed by 2-aminoethylphosphonate-pyruvate transaminase: phnW (PKB_3137).
- O-Phospho-L-serine <=> 3-Phosphonooxypyruvate. O-Phospho-L-serine + 2-Oxoglutarate <=> 3-Phosphonooxypyruvate + L-Glutamate (R04173, EC 2.6.1.52). Catalysed by phosphoserine aminotransferase: serC (PKB_3906).
- 2,3,4,5-Tetrahydrodipicolinate <=> (2S,4S)-4-Hydroxy-2,3,4,5-tetrahydrodipicolinate. 2,3,4,5-Tetrahydrodipicolinate + NAD+ + H2O <=> (2S,4S)-4-Hydroxy-2,3,4,5-tetrahydrodipicolinate + NADH + H+ (R04198, EC 1.17.1.8). Catalysed by 4-hydroxy-tetrahydrodipicolinate reductase: dapB (PKB_4984).
- 2,3,4,5-Tetrahydrodipicolinate <=> (2S,4S)-4-Hydroxy-2,3,4,5-tetrahydrodipicolinate. 2,3,4,5-Tetrahydrodipicolinate + NADP+ + H2O <=> (2S,4S)-4-Hydroxy-2,3,4,5-tetrahydrodipicolinate + NADPH + H+ (R04199, EC 1.17.1.8). Catalysed by 4-hydroxy-tetrahydrodipicolinate reductase: dapB.
- 2-Chloro-2,5-dihydro-5-oxofuran-2-acetate <=> 3-Chloro-cis,cis-muconate (R04259, EC 5.5.1.7). Catalysed by chloromuconate cycloisomerase: clcb1 (PKB_3274), clcb3 (PKB_3623).
- 3-Chloro-cis,cis-muconate <=> Protoanemonin. 3-Chloro-cis,cis-muconate <=> Protoanemonin + Hydrochloric acid + CO2 (R05390, EC 5.5.1.1). Catalysed by muconate cycloisomerase: catB.
- Protoanemonin <=> cis-Acetylacrylate. Protoanemonin + H2O <=> cis-Acetylacrylate (R05510, EC 3.1.1.45). Catalysed by carboxymethylenebutenolidase: clcd1 (PKB_3276), clcd3 (PKB_3625).
- 2-Bromomaleylacetate <=> 2-Maleylacetate. 2-Bromomaleylacetate + NADH + H+ <=> 2-Maleylacetate + NAD+ + Bromide (R07781, EC 1.3.1.32). Catalysed by maleylacetate reductase: clce1, tftE, clce3.
- 2,3,4,5-Tetrahydrodipicolinate <=> N-Succinyl-2-L-amino-6-oxoheptanedioate. Succinyl-CoA + 2,3,4,5-Tetrahydrodipicolinate + H2O <=> CoA + N-Succinyl-2-L-amino-6-oxoheptanedioate (R04365, EC 2.3.1.117). Catalysed by 2,3,4,5-tetrahydropyridine-2,6-dicarboxylate N-succinyltransferase: dapD (PKB_1211).
- N-Succinyl-LL-2,6-diaminoheptanedioate <=> N-Succinyl-2-L-amino-6-oxoheptanedioate. N-Succinyl-LL-2,6-diaminoheptanedioate + 2-Oxoglutarate <=> N-Succinyl-2-L-amino-6-oxoheptanedioate + L-Glutamate (R04475, EC 2.6.1.17). Catalysed by N-succinyldiaminopimelate aminotransferase: PKB_1215.
- cis-4-Carboxymethylenebut-2-en-4-olide <=> 2-Maleylacetate. cis-4-Carboxymethylenebut-2-en-4-olide + H2O <=> 2-Maleylacetate (R03893, EC 3.1.1.45). Catalysed by carboxymethylenebutenolidase: clcd1, clcd3.
- trans-2-Chloro-4-carboxymethylenebut-2-en-1,4-olide <=> 2,5-Dichloro-cis,cis-muconate. trans-2-Chloro-4-carboxymethylenebut-2-en-1,4-olide + Hydrochloric acid <=> 2,5-Dichloro-cis,cis-muconate (R05392, EC 5.5.1.7). Catalysed by chloromuconate cycloisomerase: clcb1, clcb3.
- Ethanol <=> Acetaldehyde. Ethanol + 2 Ferricytochrome c <=> 2 Ferrocytochrome c + Acetaldehyde + 2 H+ (R05198, EC 1.1.2.8). Catalysed by alcohol dehydrogenase (cytochrome c): exaA (PKB_2782).
- 2-Chloroethanol <=> Chloroacetaldehyde. 2-Chloroethanol + 2 Ferricytochrome c <=> Chloroacetaldehyde + 2 Ferrocytochrome c + 2 H+ (R05285, EC 1.1.2.8). Catalysed by alcohol dehydrogenase (cytochrome c): exaA.
- Chloroacetaldehyde <=> Chloroacetic acid. Chloroacetaldehyde + NAD+ + H2O <=> Chloroacetic acid + NADH + H+ (R05286, EC 1.2.1.3). Catalysed by aldehyde dehydrogenase (NAD+): PKB_0125, dhas5.
- 4-Methylmuconolactone <=> 3-Methyl-cis,cis-hexadienedioate (R05300, EC 5.5.1.1). Catalysed by muconate cycloisomerase: catB.
- trans-3-Chloro-2-propene-1-ol <=> trans-3-Chloroallyl aldehyde. trans-3-Chloro-2-propene-1-ol + NAD+ <=> trans-3-Chloroallyl aldehyde + NADH + H+ (R05233, EC 1.1.1.1). Catalysed by S-(hydroxymethyl)glutathione dehydrogenase / alcohol dehydrogenase: frmA; alcohol dehydrogenase, propanol-preferring: adha1, adha3.
- trans-3-Chloroallyl aldehyde <=> trans-3-Chloroacrylic acid. trans-3-Chloroallyl aldehyde + H2O <=> trans-3-Chloroacrylic acid + 2 H+ (R05237, EC 1.2.1.3). Catalysed by aldehyde dehydrogenase (NAD+): PKB_0125, dhas5.
- cis-3-Chloro-2-propene-1-ol <=> cis-3-Chloroallyl aldehyde. cis-3-Chloro-2-propene-1-ol + NAD+ <=> cis-3-Chloroallyl aldehyde + NADH + H+ (R05234, EC 1.1.1.1). Catalysed by S-(hydroxymethyl)glutathione dehydrogenase / alcohol dehydrogenase: frmA; alcohol dehydrogenase, propanol-preferring: adha1, adha3.
- cis-3-Chloroallyl aldehyde <=> cis-3-Chloroacrylic acid. cis-3-Chloroallyl aldehyde + H2O <=> cis-3-Chloroacrylic acid + 2 H+ (R05238, EC 1.2.1.3). Catalysed by aldehyde dehydrogenase (NAD+): PKB_0125, dhas5.
- 2-Aminophenol <=> 2-Aminomuconate semialdehyde. 2-Aminophenol + Oxygen <=> 2-Aminomuconate semialdehyde (R05405, EC 1.13.11.74). Catalysed by 2-aminophenol/2-amino-5-chlorophenol 1,6-dioxygenase subunit alpha: amna1 (PKB_3262), amna3 (PKB_3610); 2-aminophenol/2-amino-5-chlorophenol 1,6-dioxygenase subunit beta: amnb1 (PKB_3263), amnb3 (PKB_3611).
- 3,5-Dichlorocatechol <=> 2,4-Dichloro-cis,cis-muconate. 3,5-Dichlorocatechol + Oxygen <=> 2,4-Dichloro-cis,cis-muconate (R05407, EC 1.13.11.-). Catalysed by chlorocatechol 1,2-dioxygenase: clca1 (PKB_3273), clca3 (PKB_3622).
- Phenylacetaldehyde <=> Phenylacetic acid. Phenylacetaldehyde + NAD+ + H2O <=> Phenylacetic acid + NADH + H+ (R02536, EC 1.2.1.39). Catalysed by phenylacetaldehyde dehydrogenase: dhas1 (PKB_2337), feaB (PKB_2436), PKB_2699, dhas3 (PKB_2915).
- Benzoylacetyl-CoA <=> Benzoyl-CoA. Benzoylacetyl-CoA + CoA <=> Benzoyl-CoA + Acetyl-CoA (R05506, EC 2.3.1.16). Catalysed by acetyl-CoA acyltransferase: fada9, paaj3, fada3, fada5, fada7.
- Phenylpropanoate <=> cis-3-(Carboxy-ethyl)-3,5-cyclo-hexadiene-1,2-diol. Phenylpropanoate + Oxygen + NADH + H+ <=> cis-3-(Carboxy-ethyl)-3,5-cyclo-hexadiene-1,2-diol + NAD+ (R06782, EC 1.14.12.19). Catalysed by 3-phenylpropionate/trans-cinnamate dioxygenase ferredoxin component: PKB_3013.
- 4-Chlorocatechol <=> 3-Chloro-cis,cis-muconate. 4-Chlorocatechol + Oxygen <=> 3-Chloro-cis,cis-muconate (R04258, EC 1.13.11.1). Catalysed by catechol 1,2-dioxygenase: cata1, cata3.
- cis-2-Chloro-4-carboxymethylenebut-2-en-1,4-olide <=> 2-Chloromaleylacetate. cis-2-Chloro-4-carboxymethylenebut-2-en-1,4-olide + H2O <=> 2-Chloromaleylacetate (R05511, EC 3.1.1.45). Catalysed by carboxymethylenebutenolidase: clcd1, clcd3.
- 3-Chlorocatechol <=> 2-Chloro-cis,cis-muconate. 3-Chlorocatechol + Oxygen <=> 2-Chloro-cis,cis-muconate (R06839, EC 1.13.11.-). Catalysed by chlorocatechol 1,2-dioxygenase: clca1, clca3.
- 2-Chloro-cis,cis-muconate <=> trans-4-Carboxymethylenebut-2-en-4-olide. 2-Chloro-cis,cis-muconate <=> trans-4-Carboxymethylenebut-2-en-4-olide + Hydrochloric acid (R06840, EC 5.5.1.7). Catalysed by chloromuconate cycloisomerase: clcb1, clcb3.
- trans-4-Carboxymethylenebut-2-en-4-olide <=> 2-Maleylacetate. trans-4-Carboxymethylenebut-2-en-4-olide + H2O <=> 2-Maleylacetate (R06838, EC 3.1.1.45). Catalysed by carboxymethylenebutenolidase: clcd1, clcd3.
- Urea-1-carboxylate <=> CO2. Urea-1-carboxylate + H2O <=> 2 CO2 + 2 Ammonia (R00005, EC 3.5.1.54). Catalysed by allophanate hydrolase: DUR1 (PKB_4202).
- Biuret <=> Urea-1-carboxylate. Biuret + H2O <=> Urea-1-carboxylate + Ammonia (R05563, EC 3.5.1.84). Catalysed by biuret amidohydrolase: PKB_2171.
- (4S,7R)-4-Isopropenyl-7-methyl-2-oxo-oxepanone <=> (3S)-6-Hydroxy-3-isopropenyl-heptanoate. (4S,7R)-4-Isopropenyl-7-methyl-2-oxo-oxepanone + H2O <=> (3S)-6-Hydroxy-3-isopropenyl-heptanoate (R06392, EC 3.1.1.83). Catalysed by epsilon-lactone hydrolase: PKB_1903.
- 3,4,6-Trichlorocatechol <=> 2,3,5-Trichloro-cis,cis-muconate. 3,4,6-Trichlorocatechol + Oxygen <=> 2,3,5-Trichloro-cis,cis-muconate (R06833, EC 1.13.11.-). Catalysed by chlorocatechol 1,2-dioxygenase: clca1, clca3.
- 2,3,5-Trichloro-cis,cis-muconate <=> 2,5-Dichloro-carboxymethylenebut-2-en-4-olide. 2,3,5-Trichloro-cis,cis-muconate <=> 2,5-Dichloro-carboxymethylenebut-2-en-4-olide + Hydrochloric acid (R06834, EC 5.5.1.7). Catalysed by chloromuconate cycloisomerase: clcb1, clcb3.
- 2,5-Dichloro-carboxymethylenebut-2-en-4-olide <=> 2,5-Dichloro-4-oxohex-2-enedioate. 2,5-Dichloro-carboxymethylenebut-2-en-4-olide + H2O <=> 2,5-Dichloro-4-oxohex-2-enedioate (R06835, EC 3.1.1.45). Catalysed by carboxymethylenebutenolidase: clcd1, clcd3.
- 2,5-Dichloro-4-oxohex-2-enedioate <=> 2-Chloro-3-oxoadipate. 2,5-Dichloro-4-oxohex-2-enedioate + 2 NADH + 2 H+ <=> 2-Chloro-3-oxoadipate + Hydrochloric acid + 2 NAD+ (R06848, EC 1.3.1.32). Catalysed by maleylacetate reductase: clce1, tftE, clce3.
- 3,6-Dichlorocatechol <=> 2,5-Dichloro-cis,cis-muconate. 3,6-Dichlorocatechol + Oxygen <=> 2,5-Dichloro-cis,cis-muconate (R05409, EC 1.13.11.-). Catalysed by chlorocatechol 1,2-dioxygenase: clca1, clca3.
- 1-Hydroxymethylnaphthalene <=> 1-Naphthaldehyde. 1-Hydroxymethylnaphthalene + NAD+ <=> 1-Naphthaldehyde + NADH + H+ (R06917, EC 1.1.1.1). Catalysed by S-(hydroxymethyl)glutathione dehydrogenase / alcohol dehydrogenase: frmA; alcohol dehydrogenase, propanol-preferring: adha1, adha3.
- (2-Naphthyl)methanol <=> 2-Naphthaldehyde. (2-Naphthyl)methanol + NAD+ <=> 2-Naphthaldehyde + NADH + H+ (R06927, EC 1.1.1.1). Catalysed by S-(hydroxymethyl)glutathione dehydrogenase / alcohol dehydrogenase: frmA; alcohol dehydrogenase, propanol-preferring: adha1, adha3.
- 2-Phenylacetamide <=> Phenylacetic acid. 2-Phenylacetamide + H2O <=> Phenylacetic acid + Ammonia (R02540, EC 3.5.1.4). Catalysed by amidase: PKB_0335, amiE, PKB_3031, PKB_3324, PKB_5772, PKB_5773.
- Phenylacetonitrile <=> Phenylacetic acid. Phenylacetonitrile + 2 H2O <=> Phenylacetic acid + Ammonia (R07855, EC 3.5.5.1). Catalysed by nitrilase: nita1 (PKB_3246), nita3 (PKB_3594).
- Thiobenzamide <=> Thiobenzamide S-oxide. Thiobenzamide + Oxygen + NADPH + H+ <=> Thiobenzamide S-oxide + NADP+ + H2O (R07836, EC 1.14.13.-). Catalysed by monooxygenase: etha3 (PKB_4344), etha5 (PKB_5531).
- Thiobenzamide S-oxide <=> Thiobenzamide S,S-dioxide. Thiobenzamide S-oxide + NADPH + H+ + Oxygen <=> Thiobenzamide S,S-dioxide + NADP+ + H2O (R07837, EC 1.14.13.-). Catalysed by monooxygenase: etha3, etha5.
- Benzonitrile <=> Benzoate. Benzonitrile + 2 H2O <=> Benzoate + Ammonia (R05591, EC 3.5.5.1). Catalysed by nitrilase: nita1, nita3.
- Benzamide <=> Benzoate. Benzamide + H2O <=> Benzoate + Ammonia (R05590, EC 3.5.1.4). Catalysed by amidase: PKB_0335, amiE, PKB_3031, PKB_3324, PKB_5772, PKB_5773.
- Trinitrotoluene <=> 4-Hydroxylamino-2,6-dinitrotoluene. Trinitrotoluene + 2 NADPH + 2 H+ <=> 4-Hydroxylamino-2,6-dinitrotoluene + 2 NADP+ + H2O (R08014, EC 1.-.-.-). Catalysed by N-ethylmaleimide reductase: nema5 (PKB_1313), nemA1 (PKB_4308).
- Trinitrotoluene <=> 4-Hydroxylamino-2,6-dinitrotoluene. Trinitrotoluene + 2 NADH + 2 H+ <=> 4-Hydroxylamino-2,6-dinitrotoluene + 2 NAD+ + H2O (R08017, EC 1.-.-.-). Catalysed by N-ethylmaleimide reductase: nema5, nemA1.
- Trinitrotoluene <=> 2-Hydroxylamino-4,6-dinitrotoluene. Trinitrotoluene + 2 NADH + 2 H+ <=> 2-Hydroxylamino-4,6-dinitrotoluene + 2 NAD+ + H2O (R08042, EC 1.-.-.-). Catalysed by N-ethylmaleimide reductase: nema5, nemA1.
- Links (R)-(+)-Citronellal and Citronellate. (R)-(+)-Citronellal + NAD+ + H2O <=> Citronellate + NADH + H+ (R08087, EC 1.2.1.-). Catalysed by citronellol/citronellal dehydrogenase: PKB_3702; citronellol/citronellal dehydrogenase: hsdl2 (PKB_3707).
- Citronellate <=> Citronellyl-CoA. Citronellate + CoA + ATP <=> Citronellyl-CoA + AMP + Diphosphate (R08088, EC 6.2.1.-). Catalysed by citronellyl-CoA synthetase: PKB_3708.
- Citronellyl-CoA <=> Geranoyl-CoA. Citronellyl-CoA + Acceptor <=> Geranoyl-CoA + Reduced acceptor (R08089, EC 1.3.99.-). Catalysed by citronellyl-CoA dehydrogenase: acdh-6 (PKB_3704).
- Links (S)-(-)-Citronellal and Citronellate. (S)-(-)-Citronellal + NAD+ + H2O <=> Citronellate + NADH + H+ (R08096, EC 1.2.1.-). Catalysed by citronellol/citronellal dehydrogenase: PKB_3702; citronellol/citronellal dehydrogenase: hsdl2.
- 2-Fluorobenzoate <=> 2-Fluorocyclohexadiene-cis,cis-1,2-diol-1-carboxylate. 2-Fluorobenzoate + NADH + H+ + Oxygen <=> 2-Fluorocyclohexadiene-cis,cis-1,2-diol-1-carboxylate + NAD+ (R08100, EC 1.14.12.10). Catalysed by benzoate/toluate 1,2-dioxygenase subunit alpha: xylX; benzoate/toluate 1,2-dioxygenase subunit beta: xylY; benzoate/toluate 1,2-dioxygenase reductase component: xylZ.
- 2-Fluorobenzoate <=> 6-Fluorocyclohexadiene-cis,cis-1,2-diol-1-carboxylate. 2-Fluorobenzoate + NADH + H+ + Oxygen <=> 6-Fluorocyclohexadiene-cis,cis-1,2-diol-1-carboxylate + NAD+ (R08101, EC 1.14.12.10). Catalysed by benzoate/toluate 1,2-dioxygenase subunit alpha: xylX; benzoate/toluate 1,2-dioxygenase subunit beta: xylY; benzoate/toluate 1,2-dioxygenase reductase component: xylZ.
- 3-Fluorocatechol <=> 2-Fluoro-cis,cis-muconate. 3-Fluorocatechol + Oxygen <=> 2-Fluoro-cis,cis-muconate (R08114, EC 1.13.11.1). Catalysed by catechol 1,2-dioxygenase: cata1, cata3.
- 2-Fluoro-cis,cis-muconate <=> 5-Fluoromuconolactone (R08119, EC 5.5.1.7). Catalysed by chloromuconate cycloisomerase: clcb1, clcb3.
- 5-Fluoromuconolactone <=> 2-Maleylacetate. 5-Fluoromuconolactone + H2O <=> 2-Maleylacetate + Hydrofluoric acid (R08120, EC 3.1.1.45). Catalysed by carboxymethylenebutenolidase: clcd1, clcd3.
- 4-Fluorocatechol <=> 3-Fluoro-cis,cis-muconate. 4-Fluorocatechol + Oxygen <=> 3-Fluoro-cis,cis-muconate (R08115, EC 1.13.11.1). Catalysed by catechol 1,2-dioxygenase: cata1, cata3.
- 3-Fluoro-cis,cis-muconate <=> 4-Fluoromuconolactone (R08116, EC 5.5.1.1). Catalysed by muconate cycloisomerase: catB.
- 4-Fluoromuconolactone <=> 2-Maleylacetate. 4-Fluoromuconolactone + H2O <=> 2-Maleylacetate + Hydrofluoric acid (R08121, EC 3.1.1.45). Catalysed by carboxymethylenebutenolidase: clcd1, clcd3.
- 3-Fluorobenzoate <=> 3-Fluorocyclohexadiene-cis,cis-1,2-diol-1-carboxylate. 3-Fluorobenzoate + NADH + Oxygen + H+ <=> 3-Fluorocyclohexadiene-cis,cis-1,2-diol-1-carboxylate + NAD+ (R08108, EC 1.14.12.10). Catalysed by benzoate/toluate 1,2-dioxygenase subunit alpha: xylX; benzoate/toluate 1,2-dioxygenase subunit beta: xylY; benzoate/toluate 1,2-dioxygenase reductase component: xylZ.
- 3-Fluorocyclohexadiene-cis,cis-1,2-diol-1-carboxylate <=> 3-Fluorocatechol. 3-Fluorocyclohexadiene-cis,cis-1,2-diol-1-carboxylate + NAD+ <=> 3-Fluorocatechol + NADH + CO2 + H+ (R08111, EC 1.3.1.25). Catalysed by dihydroxycyclohexadiene carboxylate dehydrogenase: xylL.
- 3-Fluorobenzoate <=> 5-Fluorocyclohexadiene-cis,cis-1,2-diol-1-carboxylate. 3-Fluorobenzoate + NADH + H+ + Oxygen <=> 5-Fluorocyclohexadiene-cis,cis-1,2-diol-1-carboxylate + NAD+ (R08109, EC 1.14.12.10). Catalysed by benzoate/toluate 1,2-dioxygenase subunit alpha: xylX; benzoate/toluate 1,2-dioxygenase subunit beta: xylY; benzoate/toluate 1,2-dioxygenase reductase component: xylZ.
- 5-Fluorocyclohexadiene-cis,cis-1,2-diol-1-carboxylate <=> 4-Fluorocatechol. 5-Fluorocyclohexadiene-cis,cis-1,2-diol-1-carboxylate + NAD+ <=> 4-Fluorocatechol + NADH + CO2 + H+ (R08112, EC 1.3.1.25). Catalysed by dihydroxycyclohexadiene carboxylate dehydrogenase: xylL.
- 4-Fluorobenzoate <=> 4-Fluorocyclohexadiene-cis,cis-1,2-diol-1-carboxylate. 4-Fluorobenzoate + NADH + H+ + Oxygen <=> 4-Fluorocyclohexadiene-cis,cis-1,2-diol-1-carboxylate + NAD+ (R08110, EC 1.14.12.10). Catalysed by benzoate/toluate 1,2-dioxygenase subunit alpha: xylX; benzoate/toluate 1,2-dioxygenase subunit beta: xylY; benzoate/toluate 1,2-dioxygenase reductase component: xylZ.
- 4-Fluorocyclohexadiene-cis,cis-1,2-diol-1-carboxylate <=> 4-Fluorocatechol. 4-Fluorocyclohexadiene-cis,cis-1,2-diol-1-carboxylate + NAD+ <=> 4-Fluorocatechol + NADH + CO2 + H+ (R08113, EC 1.3.1.25). Catalysed by dihydroxycyclohexadiene carboxylate dehydrogenase: xylL.
- Tetrachlorocatechol <=> Tetrachloro-cis,cis-muconate. Tetrachlorocatechol + Oxygen <=> Tetrachloro-cis,cis-muconate (R09134, EC 1.13.11.1). Catalysed by catechol 1,2-dioxygenase: cata1, cata3.
- Tetrachloro-cis,cis-muconate <=> 2,3,5-Trichlorodienelactone. Tetrachloro-cis,cis-muconate <=> 2,3,5-Trichlorodienelactone + Hydrochloric acid (R09135, EC 5.5.1.7). Catalysed by chloromuconate cycloisomerase: clcb1, clcb3.
- 2,3,5-Trichlorodienelactone <=> 2,3,5-Trichloromaleylacetate. 2,3,5-Trichlorodienelactone + H2O <=> 2,3,5-Trichloromaleylacetate (R09136, EC 3.1.1.45). Catalysed by carboxymethylenebutenolidase: clcd1, clcd3.
- 2,3,5-Trichloromaleylacetate <=> 2,4-Dichloro-3-oxoadipate. 2,3,5-Trichloromaleylacetate + 2 NADH + 2 H+ <=> 2,4-Dichloro-3-oxoadipate + 2 NAD+ + Hydrochloric acid (R09137, EC 1.3.1.32). Catalysed by maleylacetate reductase: clce1, tftE, clce3.
- 2,3,5-Trichloromaleylacetate <=> 2,4-Dichloro-3-oxoadipate. 2,3,5-Trichloromaleylacetate + 2 NADPH + 2 H+ <=> 2,4-Dichloro-3-oxoadipate + 2 NADP+ + Hydrochloric acid (R09138, EC 1.3.1.32). Catalysed by maleylacetate reductase: clce1, tftE, clce3.
- 3,5-Dichloro-2-methylmuconate <=> 3,5-Dichloro-2-methylmuconolactone (R09215, EC 5.5.1.7). Catalysed by chloromuconate cycloisomerase: clcb1, clcb3.
- 3,5-Dichloro-2-methylmuconolactone <=> 3-Chloro-2-methyldienelactone. 3,5-Dichloro-2-methylmuconolactone <=> 3-Chloro-2-methyldienelactone + Hydrochloric acid (R09217, EC 5.5.1.7). Catalysed by chloromuconate cycloisomerase: clcb1, clcb3.
- 3-Chloro-2-methyldienelactone <=> 3-Chloro-2-methylmaleylacetate. 3-Chloro-2-methyldienelactone + H2O <=> 3-Chloro-2-methylmaleylacetate (R09220, EC 3.1.1.45). Catalysed by carboxymethylenebutenolidase: clcd1, clcd3.
- 3,5-Dichloro-2-methylmuconate <=> 2-Chloro-5-methyl-cis-dienelactone. 3,5-Dichloro-2-methylmuconate <=> 2-Chloro-5-methyl-cis-dienelactone + Hydrochloric acid (R09221, EC 5.5.1.7). Catalysed by chloromuconate cycloisomerase: clcb1, clcb3.
- 2-Chloro-5-methyl-cis-dienelactone <=> 2-Chloro-5-methylmaleylacetate. 2-Chloro-5-methyl-cis-dienelactone + H2O <=> 2-Chloro-5-methylmaleylacetate (R09222, EC 3.1.1.45). Catalysed by carboxymethylenebutenolidase: clcd1, clcd3.
- 2-Chloro-5-methylmaleylacetate <=> 5-Methylmaleylacetate. 2-Chloro-5-methylmaleylacetate + NADH + H+ <=> 5-Methylmaleylacetate + NAD+ + Hydrochloric acid (R09223, EC 1.3.1.32). Catalysed by maleylacetate reductase: clce1, tftE, clce3.
- 5-Methylmaleylacetate <=> 2-Methyl-3-oxoadipate. 5-Methylmaleylacetate + NADH + H+ <=> 2-Methyl-3-oxoadipate + NAD+ (R09224, EC 1.3.1.32). Catalysed by maleylacetate reductase: clce1, tftE, clce3.
- Epiandrosterone <=> 5alpha-Androstane-3,17-dione. Epiandrosterone + NAD+ <=> 5alpha-Androstane-3,17-dione + NADH + H+ (R09956, EC 1.1.1.51). Catalysed by 3(or 17)beta-hydroxysteroid dehydrogenase: PKB_4320.
- 5alpha-Androstane-3,17-dione <=> Androstenedione. 5alpha-Androstane-3,17-dione + Acceptor <=> Androstenedione + Reduced acceptor (R01834, EC 1.3.99.5). Catalysed by 3-oxo-5alpha-steroid 4-dehydrogenase: PKB_4321.
- Dehydroepiandrosterone <=> 5-Androstene-3,17-dione. Dehydroepiandrosterone + NAD+ <=> 5-Androstene-3,17-dione + NADH + H+ (R09957, EC 1.1.1.51). Catalysed by 3(or 17)beta-hydroxysteroid dehydrogenase: PKB_4320.
- 5-Androstene-3,17-dione <=> Androstenedione (R09955, EC 5.3.3.1). Catalysed by steroid Delta-isomerase: PKB_4244.
- Links beta-Citronellol and (R)-(+)-Citronellal. beta-Citronellol + NAD+ <=> (R)-(+)-Citronellal + NADH + H+ (R10125, EC 1.1.1.-). Catalysed by citronellol/citronellal dehydrogenase: PKB_3702; citronellol/citronellal dehydrogenase: hsdl2.
- Links (-)-Citronellol and (S)-(-)-Citronellal. (-)-Citronellol + NAD+ <=> (S)-(-)-Citronellal + NADH + H+ (R10126, EC 1.1.1.-). Catalysed by citronellol/citronellal dehydrogenase: PKB_3702; citronellol/citronellal dehydrogenase: hsdl2.
- Methanesulfonic acid <=> Sulfite. Methanesulfonic acid + Reduced FMN + Oxygen <=> FMN + Sulfite + H2O + Formaldehyde (R10206, EC 1.14.14.34, 1.14.14.5). Catalysed by FMN reductase: ssuE (PKB_2483); alkanesulfonate monooxygenase: ssuD (PKB_2485).
- 2-Aminoethylphosphonate <=> Phosphonoacetaldehyde. 2-Aminoethylphosphonate + Oxygen + H2O <=> Phosphonoacetaldehyde + Ammonia + Hydrogen peroxide (R13389, EC 1.5.3.27). Catalysed by 2-(methylaminoethyl)phosphonate oxidase: PKB_1623.
- 3,24-Dioxocholest-4-en-26-oyl-CoA <=> 3-Oxochol-4-en-24-oyl-CoA. 3,24-Dioxocholest-4-en-26-oyl-CoA + CoA <=> 3-Oxochol-4-en-24-oyl-CoA + Propanoyl-CoA (R13467, EC 2.3.1.16). Catalysed by acetyl-CoA acyltransferase: fada9, paaj3, fada3, fada5, fada7.
- 3,22-Dioxochol-4-en-24-oyl-CoA <=> 3-Oxopregnene-20-carboxyl-CoA. 3,22-Dioxochol-4-en-24-oyl-CoA + CoA <=> 3-Oxopregnene-20-carboxyl-CoA + Acetyl-CoA (R13471, EC 2.3.1.16). Catalysed by acetyl-CoA acyltransferase: fada9, paaj3, fada3, fada5, fada7.
- (2E)-3-[(3aS,4S,5R,7aS)-5-Hydroxy-7a-methyl-1-oxooctahydro-1H-inden-4-yl]prop-2-enoyl-CoA <=> 3-[(3aS,4S,5R,7aS)-5-Hydroxy-7a-methyl-1-oxooctahydro-1H-inden-4-yl]-3-hydroxypropanoyl-CoA. (2E)-3-[(3aS,4S,5R,7aS)-5-Hydroxy-7a-methyl-1-oxooctahydro-1H-inden-4-yl]prop-2-enoyl-CoA + H2O <=> 3-[(3aS,4S,5R,7aS)-5-Hydroxy-7a-methyl-1-oxooctahydro-1H-inden-4-yl]-3-hydroxypropanoyl-CoA (R13477, EC 4.2.1.-). Catalysed by enoyl-CoA hydratase: PKB_4246.
- 3-[(3aS,4S,5R,7aS)-5-Hydroxy-7a-methyl-1-oxooctahydro-1H-inden-4-yl]-3-oxopropanoyl-CoA <=> (3aS,4S,5R,7aS)-5-Hydroxy-7a-methyl-1-oxooctahydro-1H-indene-4-carboxyl-CoA + Acetyl-CoA. 3-[(3aS,4S,5R,7aS)-5-Hydroxy-7a-methyl-1-oxooctahydro-1H-inden-4-yl]-3-oxopropanoyl-CoA + CoA <=> (3aS,4S,5R,7aS)-5-Hydroxy-7a-methyl-1-oxooctahydro-1H-indene-4-carboxyl-CoA + Acetyl-CoA (R13479, EC 2.3.1.16). Catalysed by acetyl-CoA acyltransferase: fada9, paaj3, fada3, fada5, fada7.
- (3aS,4S,5R,7aS)-5-Hydroxy-7a-methyl-1-oxooctahydro-1H-indene-4-carboxyl-CoA <=> (7aS)-7a-Methyl-1,5-dioxo-2,3,5,6,7,7a-hexahydro-1H-indene-4-carboxyl-CoA (R13480). Catalysed by hydroxylacyl dehydrogenase: PKB_4247; acyl-CoA dehydrogenase: PKB_4262.
- (3R)-2-(2-carboxyethyl)-3-methyl-6-oxocyclohex-1-ene-1-carboxyl-CoA <=> 9-Carboxy-6-methyl-3,7-dioxononanoyl-CoA. (3R)-2-(2-carboxyethyl)-3-methyl-6-oxocyclohex-1-ene-1-carboxyl-CoA + H2O <=> 9-Carboxy-6-methyl-3,7-dioxononanoyl-CoA (R13482, EC 4.1.-.-). Catalysed by COCHEA-CoA hydrolase alpha subunit: PKB_4265; COCHEA-CoA hydrolase beta subunit: PKB_4264.
- 9-Carboxy-6-methyl-3,7-dioxononanoyl-CoA <=> 7-Carboxy-4-methyl-5-oxoheptanoyl-CoA. 9-Carboxy-6-methyl-3,7-dioxononanoyl-CoA + CoA <=> 7-Carboxy-4-methyl-5-oxoheptanoyl-CoA + Acetyl-CoA (R13483, EC 2.3.1.16). Catalysed by acetyl-CoA acyltransferase: fada9, paaj3, fada3, fada5, fada7.
- Guanidine <=> Carboxyguanidine. ATP + Guanidine + HCO3- <=> ADP + Orthophosphate + Carboxyguanidine (R13626, EC 6.3.4.26). Catalysed by urea/guanidine carboxylase: DUR1 (PKB_4201).
- Carboxyguanidine <=> Urea-1-carboxylate. Carboxyguanidine + H2O <=> Urea-1-carboxylate + Ammonia (R13628, EC 3.5.1.140). Catalysed by carboxyguanidine deiminase: PKB_4199; carboxyguanidine deiminase: PKB_4200.

## Other genes on the map
- PKB_1538: alpha-methylacyl-CoA racemase [K01796; EC 5.1.99.4]
- fdx (PKB_1043): 2Fe-2S ferredoxin [K04755]
- PKB_4249: 5OH-HIP-CoA dehydrogenase [K28221; EC 1.3.99.-]
- PKB_4257: 3-hydroxyl acyl-CoA dehydrogenase [K28225; EC 1.1.-.-]
- PKB_4261: HIEC-CoA hydrolase [K28227; EC 4.1.-.-]
- PKB_4260: acyl-CoA dehydrogenase [K28230; EC 1.3.99.-]
- PKB_4263: enoyl-CoA hydratase [K28232; EC 4.2.1.-]

## Modules complete in this genome
- Pentose phosphate pathway (Pentose phosphate cycle) (M00004)
- Pentose phosphate pathway, oxidative phase, glucose-6P => ribulose-5P (M00006)
- Pentose phosphate pathway, non-oxidative phase, fructose-6P => ribose-5P (M00007)
- Entner-Doudoroff pathway, glucose-6P => glyceraldehyde-3P + pyruvate (M00008)
- Assimilatory sulfate reduction, sulfate => H2S (M00176)
- Homoprotocatechuate degradation, homoprotocatechuate => 2-oxohept-3-enedioate (M00533)
- Benzene degradation, benzene => catechol (M00548)
- Assimilatory nitrate reduction, nitrate => ammonia (M00531)
- Benzoate degradation, benzoate => catechol / methylbenzoate => methylcatechol (M00551)
- Anthranilate degradation, anthranilate => catechol (M00637)
- Catechol ortho-cleavage, catechol => 3-oxoadipate (M00568)
- Phosphate acetyltransferase-acetate kinase pathway, acetyl-CoA => acetate (M00579)
- Lysine degradation, bacteria, L-lysine => glutarate => succinate/acetyl-CoA (M00957)
- Methylcitrate cycle (M00982)
